Fatty acid biosynthesis in Porphyromonas gingivalis ATCC 33277
Subsystem of 431947.7 (emmamglass/PATHGENN), a genome-scale metabolic model of Porphyromonas gingivalis ATCC 33277. It holds 32 reactions and 9 genes.
The model file names no subsystems; reactions are grouped by the subsystem or pathway that their identifiers have in BiGG, VMH, KEGG or MetaCyc, so a group may be only a fragment of its pathway.
Gene identifiers with a prefix, such as stk:STP_0206, appear to be sequence matches in KEGG and can belong to other species.

- Butyryl-ACP + NAD ⇌ But-2-enoyl-[acyl-carrier protein] + NADH + 2 H+ in the cytosol. 2enoyl-acp reductase (c4:0) (EC 1.3.1.9, 2.3.1.86), encoded by stk:STP_0206 or pgn:PGN_0891.
- (R)-3-Hydroxybutanoyl-[acyl-carrier protein] ⇌ H2O + But-2-enoyl-[acyl-carrier protein] in the cytosol. Crotonoyl-[Acyl-Carrier-Protein] Hydratase (EC 4.2.1.58), encoded by pgi:PG_0071.
- Myristoyl-ACP + NAD ⇌ (2E)-Tetradecenoyl-[acp] + NADH + 2 H+ in the cytosol. C-acyltransferase(decarboxylating, oxoacyl- and enoyl-reducing) (EC 1.3.1.9, 2.3.1.86), encoded by stk:STP_0206 or pgn:PGN_0891.
- HMA ⇌ H2O + (2E)-Tetradecenoyl-[acp] in the cytosol. Fatty-Acid Synthase (EC 2.3.1.85, 2.3.1.86, 4.2.1.59), encoded by pgi:PG_0071.
- Dodecanoyl-ACP + NAD ⇌ (2E)-Dodecenoyl-[acp] + NADH + 2 H+ in the cytosol. Trans Dodec-2-Enoyl-[Acp] Reductase (EC 1.3.1.9, 2.3.1.86), encoded by stk:STP_0206 or pgn:PGN_0891.
- D-3-Hydroxydodecanoyl-[acp] ⇌ H2O + (2E)-Dodecenoyl-[acp] in the cytosol. Fatty-Acid Synthase (EC 2.3.1.85, 2.3.1.86, 4.2.1.58), encoded by pgi:PG_0071.
- hexadecanoyl-acp + NAD ⇌ (2E)-Hexadecenoyl-[acp] + NADH + H+ in the cytosol. 2enoyl-acp reductase (c16:0) (EC 1.3.1.9, 2.3.1.86), encoded by stk:STP_0206 or pgn:PGN_0891.
- R-3-hydroxypalmitoyl-acyl-carrierprotein- + 2 H+ ⇌ H2O + (2E)-Hexadecenoyl-[acp] in the cytosol. Fatty-Acid Synthase (EC 2.3.1.85, 2.3.1.86, 4.2.1.61), encoded by pgi:PG_0071.
- NAD + Octanoyl-ACP ⇌ (2E)-Octenoyl-[acp] + NADH + H+ in the cytosol. Trans Oct-2-Enoyl-[Acp] Reductase (EC 1.3.1.9, 2.3.1.86), encoded by stk:STP_0206 or pgn:PGN_0891.
- (R)-3-Hydroxyoctanoyl-[acyl-carrier protein] ⇌ H2O + (2E)-Octenoyl-[acp] in the cytosol. Fatty-Acid Synthase (EC 2.3.1.85, 2.3.1.86, 4.2.1.58), encoded by pgi:PG_0071.
- Decanoyl-ACP + NAD ⇌ (2E)-Decenoyl-[acp] + NADH + 2 H+ in the cytosol. 2enoyl-acp reductase (c10:0) (EC 1.3.1.9, 2.3.1.86), encoded by stk:STP_0206 or pgn:PGN_0891.
- (R)-3-Hydroxydecanoyl-[acyl-carrier protein] ⇌ H2O + H+ + (2E)-Decenoyl-[acp] in the cytosol. Fatty-Acid Synthase (EC 2.3.1.85, 2.3.1.86, 4.2.1.58), encoded by pgi:PG_0071.
- Hexanoyl-ACP + NAD ⇌ (2E)-Hexenoyl-[acp] + NADH + H+ in the cytosol. Trans Hex-2-Enoyl-[Acp]-Reductase (EC 1.3.1.9, 2.3.1.86), encoded by stk:STP_0206 or pgn:PGN_0891.
- D-3-Hydroxyhexanoyl-[acp] ⇌ H2O + (2E)-Hexenoyl-[acp] in the cytosol. Fatty-Acid Synthase (EC 2.3.1.85, 2.3.1.86, 4.2.1.58), encoded by pgi:PG_0071.
- NADP + 2 H+ + R-3-hydroxypalmitoyl-acyl-carrierprotein- ⇌ 3-oxohexadecanoyl-acp + NADPH in the cytosol. (3R)-3-Hydroxypalmitoyl-[acyl-carrier-protein]:NADP+ oxidoreductase (EC 1.1.1.100, 2.3.1.85, 2.3.1.86), encoded by pcre:NCTC12858_00467 or pgi:PG_1239.
- Myristoyl-ACP + Malonyl-acyl-carrierprotein- ⇌ CO2 + 3-oxohexadecanoyl-acp + ACP in the cytosol. 3-oxoacyl-[acyl-carrier-protein] synthase (EC 2.3.1.179, 2.3.1.180, 2.3.1.41), encoded by pgi:PG_1764.
- Malonyl-acyl-carrierprotein- + Butyryl-ACP ⇌ CO2 + 3-Oxohexanoyl-[acp] + ACP in the cytosol. 3-oxo-hexanoyl-[acyl-carrier protein] synthase (EC 2.3.1.179, 2.3.1.180, 2.3.1.41), encoded by pgi:PG_1764.
- NADP + D-3-Hydroxyhexanoyl-[acp] ⇌ 3-Oxohexanoyl-[acp] + NADPH in the cytosol. 3-Hydroxyhexanoyl-[Acyl-Carrier Protein] Reductase (EC 1.1.1.100, 2.3.1.85, 2.3.1.86), encoded by pcre:NCTC12858_00467 or pgi:PG_1239.
- Octanoyl-ACP + Malonyl-acyl-carrierprotein- ⇌ CO2 + 3-oxodecanoyl-acp + ACP in the cytosol. 3-oxo-decanoyl-[acyl-carrier protein] synthase (EC 2.3.1.179, 2.3.1.180, 2.3.1.41), encoded by pgi:PG_1764.
- NADP + (R)-3-Hydroxydecanoyl-[acyl-carrier protein] ⇌ 3-oxodecanoyl-acp + NADPH + H+ in the cytosol. (3R)-3-Hydroxydecanoyl-[acyl-carrier-protein]:NADP+ oxidoreductase (EC 1.1.1.100, 2.3.1.85, 2.3.1.86), encoded by pcre:NCTC12858_00467 or pgi:PG_1239.
- Dodecanoyl-ACP + Malonyl-acyl-carrierprotein- ⇌ CO2 + 3-oxotetradecanoyl-acp + ACP in the cytosol. Beta-Ketoacyl-Acp Synthetase (EC 2.3.1.179, 2.3.1.180, 2.3.1.41), encoded by pgi:PG_1764.
- NADP + HMA ⇌ 3-oxotetradecanoyl-acp + NADPH in the cytosol. 3-Oxo-Meristoyl-[Acyl-Carrier Protein] Reductase (EC 1.1.1.100, 2.3.1.85, 2.3.1.86), encoded by pcre:NCTC12858_00467 or pgi:PG_1239.
- H+ + Hexanoyl-ACP + Malonyl-acyl-carrierprotein- ⇌ CO2 + 3-oxooctanoyl-acp + ACP in the cytosol. 3-oxo-octanoyl-[acyl-carrier protein] synthase (EC 2.3.1.179, 2.3.1.180, 2.3.1.41), encoded by pgi:PG_1764.
- NADP + (R)-3-Hydroxyoctanoyl-[acyl-carrier protein] ⇌ 3-oxooctanoyl-acp + NADPH + H+ in the cytosol. (3R)-3-Hydroxyoctanoyl-[acyl-carrier-protein]:NADP+ oxidoreductase (EC 1.1.1.100, 2.3.1.85, 2.3.1.86), encoded by pcre:NCTC12858_00467 or pgi:PG_1239.
- Acetyl-ACP + Malonyl-acyl-carrierprotein- ⇌ CO2 + Acetoacetyl-ACP + ACP in the cytosol. Acetoacetyl-[Acyl-Carrier Protein] Synthase (EC 2.3.1.179, 2.3.1.180, 2.3.1.41), encoded by pgi:PG_1764.
- NADP + (R)-3-Hydroxybutanoyl-[acyl-carrier protein] ⇌ Acetoacetyl-ACP + NADPH in the cytosol. (3R)-3-Hydroxybutanoyl-[acyl-carrier protein]:NADP+ oxidoreductase (EC 1.1.1.100, 2.3.1.85, 2.3.1.86), encoded by pcre:NCTC12858_00467 or pgi:PG_1239.
- Decanoyl-ACP + Malonyl-acyl-carrierprotein- ⇌ CO2 + 3-oxododecanoyl-acp + ACP in the cytosol. 3-oxo-dodecanoyl-[acyl-carrier protein] synthase (EC 2.3.1.179, 2.3.1.180, 2.3.1.41), encoded by pgi:PG_1764.
- NADP + D-3-Hydroxydodecanoyl-[acp] ⇌ 3-oxododecanoyl-acp + NADPH in the cytosol. 3-Oxo-Dodecanoyl-[Acyl-Carrier Protein] Reductase (EC 1.1.1.100, 2.3.1.85, 2.3.1.86), encoded by pcre:NCTC12858_00467 or pgi:PG_1239.
- H+ + hexadecanoyl-acp + Malonyl-acyl-carrierprotein- ⇌ 3-Oxostearoyl-[acp] + CO2 + ACP in the cytosol. 3-Oxoacyl-[Acyl-Carrier-Protein] Synthase Homolog (EC 2.3.1.-, 2.3.1.179, 2.3.1.41), encoded by pgi:PG_1764.
- H+ + Malonyl-CoA + ACP ⇌ CoA + Malonyl-acyl-carrierprotein- in the cytosol. FabD (EC 2.3.1.39, 2.3.1.85, 2.3.1.86), encoded by pgn:PGN_0251.
- Acetyl-CoA + ACP → CoA + Acetyl-ACP in the cytosol. acetyl-CoA:[acyl-carrier-protein] S-acetyltransferase (EC 2.3.1.179, 2.3.1.180, 2.3.1.38), no gene assigned.
- Palmitate + ATP + CoA → Palmitoyl-CoA + PPi + AMP + H+ in the cytosol. Acyl-Coenzyme A Ligase (EC 6.2.1.3), encoded by pgn:PGN_1245 or pgn:PGN_1738.